One subsystem of AGORA2 Lactobacillus buchneri NRRL B 30929, a genome-scale metabolic model of Lactobacillus buchneri NRRL B 30929, version 2.01: 22 reactions and 19 genes.
Reactions are grouped by the subsystem they have in other AGORA2 strains.

- 2 ATP + L-glutamine + H2O + Bicarbonate -> 2 ADP + Carbamoyl phosphate + L-glutamate + 2 H+ + phosphate in the cytoplasm. Carbamoyl-Phosphate Synthase (Glutamine-Hydrolysing) (EC 6.3.5.5), encoded by 511437.3.1178_4.peg or 511437.3.1179_1.peg or 511437.3.335_1.peg or 511437.3.336_4.peg.
- L-aspartate + Carbamoyl phosphate -> N-Carbamoyl-L-aspartate + H+ + phosphate in the cytoplasm. aspartate carbamoyltransferase (EC 2.1.3.2), encoded by 511437.3.337_5.peg.
- (S)-dihydroorotate + H2O <-> N-Carbamoyl-L-aspartate + H+ in the cytoplasm. Dihydroorotase (EC 3.5.2.3), encoded by 511437.3.338_6.peg.
- ATP + L-glutamine + H2O + UTP -> ADP + CTP + L-glutamate + 2 H+ + phosphate in the cytoplasm. CTP Synthase (Glutamine) (EC 6.3.4.2), encoded by 511437.3.1674_19.peg.
- (S)-dihydroorotate + Fumarate -> Orotate + Succinate in the cytoplasm. Fumarate dependent DHORD (EC 1.3.98.1), encoded by 511437.3.457_9.peg.
- Orotate + 5-Phospho-alpha-D-ribose 1-diphosphate -> Orotidine 5-phosphate + Diphosphate in the cytoplasm. Orotidine-5-phosphate pyrophosphate phosphoribosyltransferase (EC 2.4.2.10), encoded by 511437.3.456_13.peg.
- H+ + Orotidine 5-phosphate -> CO2 + UMP in the cytoplasm. Orotidine-5-Phosphate Decarboxylase (EC 4.1.1.23), encoded by 511437.3.455_14.peg.
- ATP + Uridine -> ADP + H+ + UMP in the cytoplasm. Uridine Kinase (ATP:Uridine) (EC 2.7.1.213, 2.7.1.48), encoded by LBUC_RS06095 or WP_013727984.1.
- Cytidine + dCTP -> CMP + dCDP + H+ in the cytoplasm. cytidine kinase (dCTP:Cytidine) (EC 2.7.1.48), encoded by LBUC_RS06095.
- Cytidine + dUTP -> CMP + dUDP + H+ in the cytoplasm. cytidine kinase (dUTP:Cytidine) (EC 2.7.1.48), encoded by LBUC_RS06095.
- Cytidine + dATP -> CMP + dADP + H+ in the cytoplasm. cytidine kinase (dATP:Cytidine) (EC 2.7.1.48), encoded by LBUC_RS06095.
- Cytidine + dGTP -> CMP + dGDP + H+ in the cytoplasm. cytidine kinase (dGTP:Cytidine) (EC 2.7.1.48), encoded by LBUC_RS06095.
- Cytidine + dTTP -> CMP + dTDP + H+ in the cytoplasm. cytidine kinase (dTTP:Cytidine) (EC 2.7.1.48), encoded by LBUC_RS06095.
- GTP + Uridine -> GDP + H+ + UMP in the cytoplasm. uridine kinase (GTP:Uridine) (EC 2.7.1.48), encoded by LBUC_RS06095 or WP_013727984.1.
- ITP(3-) + Uridine -> H+ + IDP(3-) + UMP in the cytoplasm. uridine kinase (ITP:Uridine) (EC 2.7.1.48), encoded by LBUC_RS06095 or WP_013727984.1.
- Uridine + UTP -> H+ + UDP + UMP in the cytoplasm. uridine kinase (UTP:Uridine) (EC 2.7.1.48), encoded by LBUC_RS06095.
- dCTP + Uridine -> dCDP + H+ + UMP in the cytoplasm. uridine kinase (dCTP:Uridine) (EC 2.7.1.48), encoded by LBUC_RS06095.
- dUTP + Uridine -> dUDP + H+ + UMP in the cytoplasm. uridine kinase (dUTP:Uridine) (EC 2.7.1.48), encoded by LBUC_RS06095.
- dATP + Uridine -> dADP + H+ + UMP in the cytoplasm. uridine kinase (dATP:Uridine) (EC 2.7.1.48), encoded by LBUC_RS06095.
- dGTP + Uridine -> dGDP + H+ + UMP in the cytoplasm. uridine kinase (dGTP:Uridine) (EC 2.7.1.48), encoded by LBUC_RS06095.
- dTTP + Uridine -> dTDP + H+ + UMP in the cytoplasm. uridine kinase (dTTP:Uridine) (EC 2.7.1.48), encoded by LBUC_RS06095.
- alpha-D-Ribose 5-phosphate + uracil <-> H2O + Pseudouridine 5-phosphate in the cytoplasm. yUMP synthetase (EC 4.2.1.70), encoded by (LBUC_RS05155 and (WP_041805959.1 or LBUC_RS08765)) or unknown genes and (LBUC_RS10950 or LBUC_RS05640) and unknown genes and (WP_013727848.1 or LBUC_RS05400)).

Genes: 511437.3.337_5.peg, 511437.3.1178_4.peg, 511437.3.1179_1.peg, 511437.3.335_1.peg, 511437.3.336_4.peg, 511437.3.1674_19.peg, 511437.3.457_9.peg, 511437.3.338_6.peg, 511437.3.455_14.peg, 511437.3.456_13.peg, LBUC_RS06095, WP_013727984.1, LBUC_RS05155, WP_041805959.1, LBUC_RS08765, LBUC_RS10950, LBUC_RS05640, WP_013727848.1, LBUC_RS05400

Subsystem: Pyrimidine synthesis